# Cardiolipin Biosynthesis CL(20:4(5Z,8Z,11Z,14Z)/22:5(7Z,10Z,13Z,16Z,19Z)/22:5(4Z,7Z,10Z,13Z,16Z)/18:0) (SMP0072189, PW073205)

Organism: Mus musculus
Category: Metabolic

## Reactions
1. NADH + Dihydroxyacetone phosphate + Hydrogen Ion => NAD + Glycerol 3-phosphate; catalysed by Glycerol-3-phosphate dehydrogenase [NAD(+)], cytoplasmic (Gpd1)
2. Arachidonyl-CoA + Glycerol 3-phosphate => Coenzyme A + LPA(20:4(5Z,8Z,11Z,14Z)/0:0); catalysed by Glycerol-3-phosphate acyltransferase 1, mitochondrial (Gpam)
3. Clupanodonoyl-CoA + LPA(20:4(5Z,8Z,11Z,14Z)/0:0) => Coenzyme A + PA(20:4(5Z,8Z,11Z,14Z)/22:5(7Z,10Z,13Z,16Z,19Z)); catalysed by 1-acyl-sn-glycerol-3-phosphate acyltransferase epsilon (Agpat5)
4. Transport: PA(20:4(5Z,8Z,11Z,14Z)/22:5(7Z,10Z,13Z,16Z,19Z)) [Mitochondrial Outer Membrane] => PA(20:4(5Z,8Z,11Z,14Z)/22:5(7Z,10Z,13Z,16Z,19Z)) [Mitochondrial Inner Membrane]
5. Cytidine triphosphate + PA(20:4(5Z,8Z,11Z,14Z)/22:5(7Z,10Z,13Z,16Z,19Z)) => CDP-DG(20:4(5Z,8Z,11Z,14Z)/22:5(7Z,10Z,13Z,16Z,19Z)) + Pyrophosphate; catalysed by Phosphatidate cytidylyltransferase 2 (Cds2); EC 2.7.7.41
6. CDP-DG(20:4(5Z,8Z,11Z,14Z)/22:5(7Z,10Z,13Z,16Z,19Z)) + Glycerol 3-phosphate => Cytidine monophosphate + PGP(20:4(5Z,8Z,11Z,14Z)/22:5(7Z,10Z,13Z,16Z,19Z)); catalysed by CDP-diacylglycerol--glycerol-3-phosphate 3-phosphatidyltransferase, mitochondrial (Pgs1); EC 2.7.8.5
7. PGP(20:4(5Z,8Z,11Z,14Z)/22:5(7Z,10Z,13Z,16Z,19Z)) + Water => PG(20:4(5Z,8Z,11Z,14Z)/22:5(7Z,10Z,13Z,16Z,19Z)) + Phosphate; catalysed by Phosphatidylglycerophosphatase and protein-tyrosine phosphatase 1 (Ptpmt1)
8. PG(20:4(5Z,8Z,11Z,14Z)/22:5(7Z,10Z,13Z,16Z,19Z)) + CDP-DG(22:5(4Z,7Z,10Z,13Z,16Z)/18:0) => CL(20:4(5Z,8Z,11Z,14Z)/22:5(7Z,10Z,13Z,16Z,19Z)/22:5(4Z,7Z,10Z,13Z,16Z)/18:0) + Cytidine monophosphate; catalysed by Cardiolipin synthase (CMP-forming) (Crls1)

## Linked pathways
Glycolysis via Dihydroxyacetone phosphate

## Proteins
Glycerol-3-phosphate acyltransferase 1, mitochondrial (Gpam, Q61586); Phosphatidylglycerophosphatase and protein-tyrosine phosphatase 1 (Ptpmt1, Q66GT5); CDP-diacylglycerol--glycerol-3-phosphate 3-phosphatidyltransferase, mitochondrial (Pgs1, Q8BHF7); Phosphatidate cytidylyltransferase 2 (Cds2, Q99L43); 1-acyl-sn-glycerol-3-phosphate acyltransferase epsilon (Agpat5, Q9D1E8); Cardiolipin synthase (CMP-forming) (Crls1, Q80ZM8); Glycerol-3-phosphate dehydrogenase [NAD(+)], cytoplasmic (Gpd1, P13707)

## Metabolites
Arachidonyl-CoA; CDP-DG(20:4(5Z,8Z,11Z,14Z)/22:5(7Z,10Z,13Z,16Z,19Z)); CDP-DG(22:5(4Z,7Z,10Z,13Z,16Z)/18:0); CL(20:4(5Z,8Z,11Z,14Z)/22:5(7Z,10Z,13Z,16Z,19Z)/22:5(4Z,7Z,10Z,13Z,16Z)/18:0); Clupanodonoyl-CoA; Coenzyme A; Cytidine monophosphate; Cytidine triphosphate; Dihydroxyacetone phosphate; Glycerol 3-phosphate; Hydrogen Ion; LPA(20:4(5Z,8Z,11Z,14Z)/0:0); NAD; NADH; PA(20:4(5Z,8Z,11Z,14Z)/22:5(7Z,10Z,13Z,16Z,19Z)); PG(20:4(5Z,8Z,11Z,14Z)/22:5(7Z,10Z,13Z,16Z,19Z)); PGP(20:4(5Z,8Z,11Z,14Z)/22:5(7Z,10Z,13Z,16Z,19Z)); Phosphate; Pyrophosphate; Water

## Summary
Cardiolipin (CL) is an important component of the inner mitochondrial membrane where it constitutes about 20% of the total lipid composition. It is essential for the optimal function of numerous enzymes that are involved in mitochondrial energy metabolism (Wikipedia). Cardiolipin biosynthesis occurs mainly in the mitochondria, but there also exists an alternative synthesis route for CDP-diacylglycerol that takes place in the endoplasmic reticulum. This second route may supplement this pathway. All membrane-localized enzymes are coloured dark green in the image. First, dihydroxyacetone phosphate (or glycerone phosphate) from glycolysis is used by the cytosolic enzyme glycerol-3-phosphate dehydrogenase [NAD(+)] to synthesize sn-glycerol 3-phosphate. Second, the mitochondrial outer membrane enzyme glycerol-3-phosphate acyltransferase esterifies an acyl-group to the sn-1 position of sn-glycerol 3-phosphate to form 1-acyl-sn-glycerol 3-phosphate (lysophosphatidic acid or LPA). Third, the enzyme 1-acyl-sn-glycerol-3-phosphate acyltransferase converts LPA into phosphatidic acid (PA or 1,2-diacyl-sn-glycerol 3-phosphate) by esterifying an acyl-group to the sn-2 position of the glycerol backbone. PA is then transferred to the inner mitochondrial membrane to continue cardiolipin synthesis. Fourth, magnesium-dependent phosphatidate cytidylyltransferase catalyzes the conversion of PA into CDP-diacylglycerol. Fifth, CDP-diacylglycerol--glycerol-3-phosphate 3-phosphatidyltransferase synthesizes phosphatidylglycerophosphate (PGP). Sixth, phosphatidylglycerophosphatase and protein-tyrosine phosphatase dephosphorylates PGP to form phosphatidylglycerol (PG). Last, cardiolipin synthase catalyzes the synthesis of cardiolipin by transferring a phosphatidyl group from a second CDP-diacylglycerol to PG. It requires a divalent metal cation cofactor.